Path2Models BMID000000142425: Cysteine and methionine metabolism
Organism: Calothrix sp. PCC 6303
27 reactions and 26 genes.
The model assigns no subsystems; reactions are grouped by the KEGG pathway of their KEGG reaction, so a group may be only a fragment of its pathway. Arrows are two-way because the pipeline did not curate directions.

reaction | equation | compartment | EC | gene rule | PMID
MNXR861_i: ATP:L-aspartate 4-phosphotransferase | ATP + L-aspartate(1-) <-> 4-phosphonato-L-aspartic acid(2-) + ADP | intracellular | 2.7.2.4 | Cal6303_3410 | -
MNXR832_i: L-Aspartate-4-semialdehyde:NADP+ oxidoreductase (phosphorylating) | H(+) + 4-phosphonato-L-aspartic acid(2-) + NADPH <-> L-aspartate 4-semialdehyde + NADP(+) + phosphate | intracellular | 1.2.1.11 | Cal6303_3447 | -
MNXR3044_i: L-Homoserine:NAD+ oxidoreductase | H(+) + NADH(2-) + L-aspartate 4-semialdehyde <-> L-homoserine zwitterion + NAD(+) | intracellular | 1.1.1.3 | Cal6303_3865 | -
MNXR3045_i: L-homoserine:NADP+ oxidoreductase | H(+) + L-aspartate 4-semialdehyde + NADPH <-> L-homoserine zwitterion + NADP(+) | intracellular | 1.1.1.3 | Cal6303_3865 | -
MNXR3650_i: 5-Methylthio-5-deoxy-D-ribose-1-phosphate ketol-isomerase | S-methyl-5-thio-alpha-D-ribose 1-phosphate(2-) <-> S-methyl-5-thio-D-ribulose 1-phosphate(2-) | intracellular | 5.3.1.23 | Cal6303_1942 | -
MNXR3469_i: S-methyl-5-thio-D-ribulose-1-phosphate hydro-lyase | H2O + 5-(methylsulfanyl)-2,3-dioxopentyl phosphate(2-) <-> S-methyl-5-thio-D-ribulose 1-phosphate(2-) | intracellular | 4.2.1.109 | Cal6303_5042 | -
MNXR3639_i: S-methyl-5'-thioadenosine:phosphate S-methyl-5-thio-alpha-D-ribosyl-transferase | adenine + S-methyl-5-thio-alpha-D-ribose 1-phosphate(2-) <-> 5'-S-methyl-5'-thioadenosine + phosphate | intracellular | 2.4.2.28 | Cal6303_4353 | -
MNXR4892_i: S-adenosylmethioninamine:putrescine 3-aminopropyltransferase | H(+) + spermidine(3+) + 5'-S-methyl-5'-thioadenosine <-> putrescine + S-adenosylmethioninaminium | intracellular | 2.5.1.16 | Cal6303_4390 | -
MNXR4895_i: S-adenosylmethioninamine:spermidine 3-aminopropyltransferase | H(+) + 5'-S-methyl-5'-thioadenosine + spermine(4+) <-> spermidine(3+) + S-adenosylmethioninaminium | intracellular | 2.5.1.16, 2.5.1.22 | Cal6303_4390 | -
MNXR578_i: S-Adenosyl-L-homocysteine hydrolase | S-adenosyl-L-homocysteine + H2O <-> homocysteine zwitterion + adenosine | intracellular | 3.3.1.1 | Cal6303_4051 | -
MNXR3495_i: 5-Methyltetrahydrofolate:L-homocysteine S-methyltransferase | L-methionine zwitterion + (6S)-5,6,7,8-tetrahydrofolate <-> homocysteine zwitterion + 5-methyltetrahydrofolate(2-) | intracellular | 2.1.1.13, 2.1.1.14 | Cal6303_3820 | -
MNXR2929_i: S-Adenosyl-L-methionine:L-homocysteine S-methyltransferase | H(+) + S-adenosyl-L-homocysteine + L-methionine zwitterion <-> homocysteine zwitterion + S-adenosyl-L-methionine | intracellular | 2.1.1.-, 2.1.1.10 | Cal6303_3820 | -
MNXR3487_i: ATP:L-methionine S-adenosyltransferase | H2O + ATP + L-methionine zwitterion <-> diphosphate(3-) + S-adenosyl-L-methionine + phosphate | intracellular | 2.5.1.6 | Cal6303_3868 | -
MNXR59724_i: S-Adenosyl-L-methionine:DNA (cytosine-5-)-methyltransferase | H(+) + a DNA 5-methylcytosine + S-adenosyl-L-homocysteine <-> DNA-Cytosines + S-adenosyl-L-methionine | intracellular | 2.1.1.37 | Cal6303_2571 or Cal6303_3413 or Cal6303_3717 or Cal6303_4523 or Cal6303_5404 or Cal6303_5668 | -
MNXR949_i: Trimethylaminoacetate:L-homosysteine S-methyltransferase | homocysteine zwitterion + betaine <-> N,N-dimethylglycine zwitterion + L-methionine zwitterion | intracellular | 2.1.1.5 | Cal6303_3820 | -
MNXR7613_i: 5-Methyltetrahydropteroyltri-L-glutamate:L-homocysteine S-methyltransferase | homocysteine zwitterion + 5-methyltetrahydropteroyltri-L-glutamate(4-) <-> tetrahydropteroyltri-L-glutamate(4-) + L-methionine zwitterion | intracellular | 2.1.1.14 | Cal6303_3820 | -
MNXR30965_i: O3-acetyl-L-serine:hydrogen-sulfide 2-amino-2-carboxyethyltransferase | acetate + L-cysteine zwitterion <-> O-acetyl-L-serine zwitterion + hydrogen sulfide | intracellular | 2.5.1.47, 2.5.1.49, 2.5.1.65, 4.2.99.8 | Cal6303_0106 or Cal6303_3925 or Cal6303_4885 | -
MNXR4808_i: acetyl-CoA:L-serine O-acetyltransferase | CoA + O-acetyl-L-serine zwitterion <-> acetyl-CoA(4-) + L-serine | intracellular | 2.3.1.30 | Cal6303_0629 or Cal6303_3647 | -
MNXR31786_i: L-cysteate:2-oxoglutarate aminotransferase | 2-oxoglutarate + L-cysteate(1-) <-> 3-sulfonatopyruvate(2-) + L-glutamate | intracellular | 2.6.1.1 | Cal6303_0072 | -
MNXR54915_i: 3-sulfino-L-alanine:2-oxoglutarate aminotransferase | 2-oxoglutarate + 3-sulfino-L-alanine <-> 3-sulfinyl-pyruvate + L-glutamate | intracellular | 2.6.1.-, 2.6.1.1 | Cal6303_0072 | -
MNXR30967_i: L-Cysteine:2-oxoglutarate aminotransferase | 2-oxoglutarate + L-cysteine zwitterion <-> 3-mercaptopyruvate + L-glutamate | intracellular | 2.6.1.1, 2.6.1.3 | Cal6303_0072 | -
MNXR5885_i: 3-Mercaptopyruvate:cyanide sulfurtransferase | pyruvate + trioxidosulfanidosulfate(1-) <-> 3-mercaptopyruvate + HSO(3)(-) | intracellular | 2.8.1.2 | Cal6303_0997 | -
MNXR1357_i: L-cysteine:2-oxoglutarate aminotransferase | 2-oxoglutarate + L-cysteine zwitterion <-> 3-mercaptopyruvate + glutamate(1-) | intracellular | 2.6.1.1 | Cal6303_0072 | -
MNXR57244_i: 2-hydroxy-5-(methylthio)-3-oxopent-1-enyl phosphate phosphohydrolase | H2O + 5-(methylsulfanyl)-2,3-dioxopentyl phosphate(2-) <-> H(+) + 1,2-dihydroxy-3-keto-5-methylthiopentene + phosphate | intracellular | 3.1.3.77, 3.1.3.87 | Cal6303_5041 | -
MNXR57228_i: 1,2-dihydroxy-5-(methylthio)pent-1-en-3-one:oxygen oxidoreductase (formate-forming) | H(+) + 4-methylthio-2-oxobutanoate + formate <-> dioxygen + 1,2-dihydroxy-3-keto-5-methylthiopentene | intracellular | 1.13.11.54 | Cal6303_5040 | -
MNXR60401_i: 1,2-dihydroxy-5-(methylthio)pent-1-en-3-one:oxygen oxidoreductase (formate- and CO-forming) | H(+) + dioxygen + 1,2-dihydroxy-3-keto-5-methylthiopentene <-> H(+) + 3-(methylthio)propionate + carbon monoxide(1+) + formate | intracellular | 1.13.11.53 | Cal6303_5040 | -
MNXR8764_i: 2,3-diketo-5-methylthiopentyl-1-phosphate keto---enol-isomerase | 5-(methylsulfanyl)-2,3-dioxopentyl phosphate(2-) <-> 5-(methylsulfanyl)-2,3-dioxopentyl phosphate(2-) | intracellular | 3.1.3.77, 5.3.2.-, 5.3.2.5 | Cal6303_1394 | -

Genes: Cal6303_3410, Cal6303_3447, Cal6303_3865, Cal6303_5041, Cal6303_5040, Cal6303_1394, Cal6303_5042, Cal6303_1942, Cal6303_4353, Cal6303_4390, Cal6303_3820, Cal6303_3868, Cal6303_4051, Cal6303_2571, Cal6303_3413, Cal6303_3717, Cal6303_4523, Cal6303_5404, Cal6303_5668, Cal6303_0106, Cal6303_3925, Cal6303_4885, Cal6303_0629, Cal6303_3647, Cal6303_0072, Cal6303_0997